One subsystem of Lactobacillus rhamnosus strain 893_LRHA (Tjmoutinho/Lactobacillus), a genome-scale metabolic model of Lacticaseibacillus rhamnosus: 8 reactions and 6 genes.
The model file names no subsystems; reactions are grouped by the subsystem or pathway that their identifiers have in BiGG, VMH, KEGG or MetaCyc, so a group may be only a fragment of its pathway.

1. Acetyl-L,L-diaminopimelate aminotransferase, EC 2.6.1.-
   2-Oxoglutarate + N-acetyl-LL-2,6-diaminopimelate <-> L-Glutamate + L-2-Acetamido-6-oxopimelate  (cytosol)
   Genes: 47715__SBML_DOTqSBML_DOT__peg_._1267 or 47715__SBML_DOTqSBML_DOT__peg_._366

2. Acetyl-CoA:L-2,3,4,5-tetrahydrodipicolinate N2-acetyltransferase, EC 2.3.1.89
   H2O + Acetyl-CoA + tetrahydrodipicolinate <-> CoA + L-2-Acetamido-6-oxopimelate  (cytosol)
   Genes: 47715__SBML_DOTqSBML_DOT__peg_._337

3. N6-Acetyl-LL-2,6-diaminoheptanedioate amidohydrolase, EC 3.5.1.47
   H2O + N-acetyl-LL-2,6-diaminopimelate <-> Acetate + LL-2,6-Diaminopimelate  (cytosol)
   Genes: 47715__SBML_DOTqSBML_DOT__peg_._336

4. LL-2,6-Diaminoheptanedioate 2-epimerase, EC 5.1.1.7
   LL-2,6-Diaminopimelate <-> meso-2,6-Diaminopimelate  (cytosol)
   Genes: 47715__SBML_DOTqSBML_DOT__peg_._1338

5. meso-2,6-diaminoheptanedioate carboxy-lyase (L-lysine-forming), EC 4.1.1.20
   H+ + meso-2,6-Diaminopimelate <-> CO2 + L-Lysine  (cytosol)
   Genes: 47715__SBML_DOTqSBML_DOT__peg_._338

6. UDP-N-acetylmuramoyl-L-alanyl-D-glutamate:(L)-meso-2,6-diaminoheptanedioate gamma-ligase (ADP-forming), EC 6.3.2.13
   ATP + meso-2,6-Diaminopimelate + UDP-N-acetylmuramoyl-L-alanyl-D-glutamate -> ADP + Phosphate + H+ + UDP-N-acetylmuramoyl-L-alanyl-D-gamma-glutamyl-meso-2-6-diaminopimelate  (cytosol)

7. UDP-N-acetylmuramoyl-L-alanyl-D-glutamyl-meso-2,6-diaminoheptanedioate:D-alanyl-D-alanine ligase(ADP-forming), EC 6.3.2.10, 6.3.2.15
   ATP + Ala-Ala + UDP-N-acetylmuramoyl-L-alanyl-D-gamma-glutamyl-meso-2-6-diaminopimelate -> ADP + Phosphate + H+ + UDP-N-acetylmuramoyl-L-alanyl-D-glutamyl-6-carboxy-L-lysyl-D-alanyl- D-alanine  (cytosol)

8. rxn03012, EC 3.5.99.-
   L-2-Amino-6-oxopimelate -> H2O + H+ + tetrahydrodipicolinate  (cytosol)

Genes: 47715__SBML_DOTqSBML_DOT__peg_._1267, 47715__SBML_DOTqSBML_DOT__peg_._366, 47715__SBML_DOTqSBML_DOT__peg_._337, 47715__SBML_DOTqSBML_DOT__peg_._1338, 47715__SBML_DOTqSBML_DOT__peg_._336, 47715__SBML_DOTqSBML_DOT__peg_._338

Subsystem: Lysine biosynthesis